A KEGG organism pathway
Organism: Neisseria meningitidis 8013 (serogroup C) (Prokaryotes > Bacteria > Betaproteobacteria > Neisseria)
Projected from a reference pathway through KEGG orthologs, so not all of it need apply to this organism.

## Reactions
Hexadecanoic acid <=> Palmitoyl-CoA. ATP + Hexadecanoic acid + CoA <=> AMP + Palmitoyl-CoA + Diphosphate (R01280, EC 6.2.1.3). Catalysed by long-chain-fatty-acid---CoA ligase: fadD1 (NMV_0845), fadD2 (NMV_1122).
Primary alcohol <=> Aldehyde. Primary alcohol + NAD+ <=> Aldehyde + NADH + H+ (R00623, EC 1.1.1.1). Catalysed by S-(hydroxymethyl)glutathione dehydrogenase / alcohol dehydrogenase: NMV_1092; alcohol dehydrogenase, propanol-preferring: NMV_1879.

This pathway is Fatty acid degradation - Neisseria meningitidis 8013 (serogroup C).
KEGG pathway nmt00071
Class: Metabolism > Lipid metabolism

## Modules complete in this genome
beta-Oxidation, acyl-CoA synthesis (M00086)
